NT5038 (franciscozorrilla/melanie_screen_GEMs): Glycerophospholipid metabolism
Organism: an organism or community that the file does not name
179 reactions and 8 genes.
The model file names no subsystems; reactions are grouped by the subsystem or pathway that their identifiers have in BiGG, VMH, KEGG or MetaCyc, so a group may be only a fragment of its pathway.

1. Acyl-(acyl carrier protein):phosphate acyltransferase (C12:0)
   Dodecanoyl-ACP (n-C12:0ACP) + H+ + Phosphate -> Acyl carrier protein + Dodecanoly-phosphate (n-C12:0)  (cytosol)
   Genes: NZ_LR793266_1_20

2. Acyl-phosphate:glycerol-3-phosphate acyltransferase (C12:0)
   Dodecanoly-phosphate (n-C12:0) + Glycerol 3-phosphate -> 1-dodecanoyl-sn-glycerol 3-phosphate + H+ + Phosphate  (cytosol)
   Genes: NZ_LR793266_1_496

3. 1-tetradecanoyl-sn-glycerol 3-phosphate O-acyltransferase (n-C12:0), EC 2.3.1.51
   1-dodecanoyl-sn-glycerol 3-phosphate + Dodecanoyl-ACP (n-C12:0ACP) -> Acyl carrier protein + 1,2-didodecanoyl-sn-glycerol 3-phosphate  (cytosol)

4. CDP-diacylglycerol synthetase (n-C12:0), EC 2.7.7.41
   CTP + H+ + 1,2-didodecanoyl-sn-glycerol 3-phosphate -> CDP-1,2-didodecanoylglycerol + Diphosphate  (cytosol)
   Genes: NZ_LR793266_1_1092

5. Phosphatidylglycerol synthase (n-C12:0), EC 2.7.8.5
   CDP-1,2-didodecanoylglycerol + Glycerol 3-phosphate -> CMP + H+ + Phosphatidylglycerophosphate (didodecanoyl, n-C12:0)  (cytosol)
   Genes: NZ_LR793266_1_1922

6. Phosphatidylglycerol phosphate phosphatase (n-C14:0), EC 3.1.3.27
   H2O + Phosphatidylglycerophosphate (didodecanoyl, n-C12:0) -> Phosphatidylglycerol (didodecanoyl, n-C12:0) + Phosphate  (cytosol)

7. Phosphatidylserine syntase (n-C12:0), EC 2.7.8.8
   CDP-1,2-didodecanoylglycerol + L-Serine -> CMP + H+ + Phosphatidylserine (didodecanoyl, n-C12:0)  (cytosol)

8. Phosphatidylserine decarboxylase (n-C12:0), EC 4.1.1.65
   H+ + Phosphatidylserine (didodecanoyl, n-C12:0) -> CO2 + Phosphatidylethanolamine (didodecanoyl, n-C12:0)  (cytosol)

9. Phosphatidate phosphatase (n-C12:0)
   H2O + 1,2-didodecanoyl-sn-glycerol 3-phosphate -> 1,2-Diacyl-sn-glycerol (didodecanoyl, n-C12:0) + Phosphate  (cytosol)

10. Diacylglycerol kinase (n-C12:0)
   1,2-Diacyl-sn-glycerol (didodecanoyl, n-C12:0) + ATP -> ADP + H+ + 1,2-didodecanoyl-sn-glycerol 3-phosphate  (cytosol)
   Genes: NZ_LR793266_1_1427 or NZ_LR793266_1_525

11. Acyl-(acyl carrier protein):phosphate acyltransferase (C14:0)
   H+ + Myristoyl-ACP (n-C14:0ACP) + Phosphate -> Acyl carrier protein + Tetradecanoyl-phosphate (n-C14:0)  (cytosol)
   Genes: NZ_LR793266_1_20

12. Acyl-phosphate:glycerol-3-phosphate acyltransferase (C14:0)
   Glycerol 3-phosphate + Tetradecanoyl-phosphate (n-C14:0) -> 1-tetradecanoyl-sn-glycerol 3-phosphate + H+ + Phosphate  (cytosol)
   Genes: NZ_LR793266_1_496

13. 1-tetradecanoyl-sn-glycerol 3-phosphate O-acyltransferase (n-C14:0), EC 2.3.1.51
   1-tetradecanoyl-sn-glycerol 3-phosphate + Myristoyl-ACP (n-C14:0ACP) -> Acyl carrier protein + 1,2-ditetradecanoyl-sn-glycerol 3-phosphate  (cytosol)

14. CDP-diacylglycerol synthetase (n-C14:0), EC 2.7.7.41
   CTP + H+ + 1,2-ditetradecanoyl-sn-glycerol 3-phosphate -> CDP-1,2-ditetradecanoylglycerol + Diphosphate  (cytosol)
   Genes: NZ_LR793266_1_1092

15. Phosphatidylglycerol synthase (n-C14:0)
   CDP-1,2-ditetradecanoylglycerol + Glycerol 3-phosphate -> CMP + H+ + Phosphatidylglycerophosphate (ditetradecanoyl, n-C14:0)  (cytosol)
   Genes: NZ_LR793266_1_1922

16. Phosphatidylglycerol phosphate phosphatase (n-C14:0)
   H2O + Phosphatidylglycerophosphate (ditetradecanoyl, n-C14:0) -> Phosphatidylglycerol (ditetradecanoyl, n-C14:0) + Phosphate  (cytosol)

17. Phosphatidylserine syntase (n-C14:0)
   CDP-1,2-ditetradecanoylglycerol + L-Serine -> CMP + H+ + Phosphatidylserine (ditetradecanoyl, n-C14:0)  (cytosol)

18. Phosphatidylserine decarboxylase (n-C14:0)
   H+ + Phosphatidylserine (ditetradecanoyl, n-C14:0) -> CO2 + Phosphatidylethanolamine (ditetradecanoyl, n-C14:0)  (cytosol)

19. Acyl-(acyl carrier protein):phosphate acyltransferase (C14:1)
   H+ + Phosphate + Cis-tetradec-7-enoyl-[acyl-carrier protein] (n-C14:1) -> Acyl carrier protein + Tetradecanoyl-phosphate (n-C14:1)  (cytosol)
   Genes: NZ_LR793266_1_20

20. Acyl-phosphate:glycerol-3-phosphate acyltransferase (C14:1)
   Glycerol 3-phosphate + Tetradecanoyl-phosphate (n-C14:1) -> 1-tetradec-7-enoyl-sn-glycerol 3-phosphate + H+ + Phosphate  (cytosol)
   Genes: NZ_LR793266_1_496

21. 1-tetradec-7-enoyl-sn-glycerol 3-phosphate O-acyltransferase (n-C14:1), EC 2.3.1.51
   1-tetradec-7-enoyl-sn-glycerol 3-phosphate + Cis-tetradec-7-enoyl-[acyl-carrier protein] (n-C14:1) -> Acyl carrier protein + 1,2-ditetradec-7-enoyl-sn-glycerol 3-phosphate  (cytosol)

22. CDP-diacylglycerol synthetase (n-C14:1), EC 2.7.7.41
   CTP + H+ + 1,2-ditetradec-7-enoyl-sn-glycerol 3-phosphate -> CDP-1,2-ditetradec-7-enoylglycerol + Diphosphate  (cytosol)

23. Phosphatidylglycerol synthase (n-C14:1)
   CDP-1,2-ditetradec-7-enoylglycerol + Glycerol 3-phosphate -> CMP + H+ + Phosphatidylglycerophosphate (ditetradec-7-enoyl, n-C14:1)  (cytosol)
   Genes: NZ_LR793266_1_1922

24. Phosphatidylglycerol phosphate phosphatase (n-C14:1)
   H2O + Phosphatidylglycerophosphate (ditetradec-7-enoyl, n-C14:1) -> Phosphatidylglycerol (ditetradec-7-enoyl, n-C14:1) + Phosphate  (cytosol)

25. Acylphosphatase (C14:1)
   H2O + Tetradecanoyl-phosphate (n-C14:1) -> 2 H+ + Phosphate + Tetradecenoate (n-C14:1)  (cytosol)

26. 2-acyl-glycerophospho-ethanolamine acyltransferase (n-C14:1)
   2-Acyl-sn-glycero-3-phosphoethanolamine (n-C14:1) + ATP + Tetradecenoate (n-C14:1) -> AMP + Phosphatidylethanolamine (ditetradec-7-enoyl, n-C14:1) + Diphosphate  (cytosol)

27. 2-acyl-glycerophospho-glycerol acyltransferase (n-C14:1)
   2-Acyl-sn-glycero-3-phosphoglycerol (n-C14:1) + ATP + Tetradecenoate (n-C14:1) -> AMP + Phosphatidylglycerol (ditetradec-7-enoyl, n-C14:1) + Diphosphate  (cytosol)

28. Acyl-(acyl carrier protein):phosphate acyltransferase (C16:0)
   H+ + Palmitoyl-ACP (n-C16:0ACP) + Phosphate -> Acyl carrier protein + Hexadecanoyl-phosphate (n-C16:0)  (cytosol)
   Genes: NZ_LR793266_1_20

29. Acyl-phosphate:glycerol-3-phosphate acyltransferase (C16:0)
   Glycerol 3-phosphate + Hexadecanoyl-phosphate (n-C16:0) -> 1-hexadecanoyl-sn-glycerol 3-phosphate + H+ + Phosphate  (cytosol)
   Genes: NZ_LR793266_1_496

30. 1-hexadecanoyl-sn-glycerol 3-phosphate O-acyltransferase (n-C16:0), EC 2.3.1.51
   1-hexadecanoyl-sn-glycerol 3-phosphate + Palmitoyl-ACP (n-C16:0ACP) -> Acyl carrier protein + 1,2-dihexadecanoyl-sn-glycerol 3-phosphate  (cytosol)

31. CDP-diacylglycerol synthetase (n-C16:0), EC 2.7.7.41
   CTP + H+ + 1,2-dihexadecanoyl-sn-glycerol 3-phosphate -> CDP-1,2-dihexadecanoylglycerol + Diphosphate  (cytosol)
   Genes: NZ_LR793266_1_1092

32. CDPPT160
   CDP-1,2-dihexadecanoylglycerol + Myo-Inositol -> CMP + H+ + Phosphatidyl 1D myo inositol  (cytosol)

33. Phosphatidylglycerol synthase (n-C16:0), EC 2.7.8.5
   CDP-1,2-dihexadecanoylglycerol + Glycerol 3-phosphate -> CMP + H+ + Phosphatidylglycerophosphate (dihexadecanoyl, n-C16:0)  (cytosol)
   Genes: NZ_LR793266_1_1922

34. Phosphatidylglycerol phosphate phosphatase (n-C16:0), EC 3.1.3.27
   H2O + Phosphatidylglycerophosphate (dihexadecanoyl, n-C16:0) -> Phosphatidylglycerol (dihexadecanoyl, n-C16:0) + Phosphate  (cytosol)

35. Acyl-(acyl carrier protein):phosphate acyltransferase (C16:1)
   H+ + Cis-hexadec-9-enoyl-[acyl-carrier protein] (n-C16:1) + Phosphate -> Acyl carrier protein + Hexadecanoyl-phosphate (n-C16:1)  (cytosol)
   Genes: NZ_LR793266_1_20

36. Acyl-phosphate:glycerol-3-phosphate acyltransferase (C16:1)
   Glycerol 3-phosphate + Hexadecanoyl-phosphate (n-C16:1) -> 1-hexadec-9-enoyl-sn-glycerol 3-phosphate + H+ + Phosphate  (cytosol)
   Genes: NZ_LR793266_1_496

37. 1-hexadec-7-enoyl-sn-glycerol 3-phosphate O-acyltransferase (n-C16:1), EC 2.3.1.51
   1-hexadec-9-enoyl-sn-glycerol 3-phosphate + Cis-hexadec-9-enoyl-[acyl-carrier protein] (n-C16:1) -> Acyl carrier protein + 1,2-dihexadec-9-enoyl-sn-glycerol 3-phosphate  (cytosol)

38. CDP-diacylglycerol synthetase (n-C16:1), EC 2.7.7.41
   CTP + H+ + 1,2-dihexadec-9-enoyl-sn-glycerol 3-phosphate -> CDP-1,2-dihexadec-9-enoylglycerol + Diphosphate  (cytosol)
   Genes: NZ_LR793266_1_1092

39. Phosphatidylglycerol synthase (n-C16:1), EC 2.7.8.5
   CDP-1,2-dihexadec-9-enoylglycerol + Glycerol 3-phosphate -> CMP + H+ + Phosphatidylglycerophosphate (dihexadec-9-enoyl, n-C16:1)  (cytosol)
   Genes: NZ_LR793266_1_1922

40. Phosphatidylglycerol phosphate phosphatase (n-C16:1), EC 3.1.3.27
   H2O + Phosphatidylglycerophosphate (dihexadec-9-enoyl, n-C16:1) -> Phosphatidylglycerol (dihexadec-9-enoyl, n-C16:1) + Phosphate  (cytosol)

41. Acylphosphatase (C16:1)
   H2O + Hexadecanoyl-phosphate (n-C16:1) -> 2 H+ + Hexadecenoate (n-C16:1) + Phosphate  (cytosol)

42. 2-acyl-glycerophospho-ethanolamine acyltransferase (n-C16:1)
   2-Acyl-sn-glycero-3-phosphoethanolamine (n-C16:1) + ATP + Hexadecenoate (n-C16:1) -> AMP + Phosphatidylethanolamine (dihexadec-9enoyl, n-C16:1) + Diphosphate  (cytosol)

43. 2-acyl-glycerophospho-glycerol acyltransferase (n-C16:1)
   2-Acyl-sn-glycero-3-phosphoglycerol (n-C16:1) + ATP + Hexadecenoate (n-C16:1) -> AMP + Phosphatidylglycerol (dihexadec-9-enoyl, n-C16:1) + Diphosphate  (cytosol)

44. Acyl-(acyl carrier protein):phosphate acyltransferase (C18:0)
   H+ + Octadecanoyl-ACP (n-C18:0ACP) + Phosphate -> Acyl carrier protein + Octadecanoyl-phosphate (n-C18:0)  (cytosol)
   Genes: NZ_LR793266_1_20

45. Acyl-phosphate:glycerol-3-phosphate acyltransferase (C18:0)
   Glycerol 3-phosphate + Octadecanoyl-phosphate (n-C18:0) -> 1-octadecanoyl-sn-glycerol 3-phosphate + H+ + Phosphate  (cytosol)
   Genes: NZ_LR793266_1_496

46. 1-octadecanoyl-sn-glycerol 3-phosphate O-acyltransferase (n-C18:0), EC 2.3.1.51
   1-octadecanoyl-sn-glycerol 3-phosphate + Octadecanoyl-ACP (n-C18:0ACP) -> Acyl carrier protein + 1,2-dioctadecanoyl-sn-glycerol 3-phosphate  (cytosol)

47. CDP-diacylglycerol synthetase (n-C18:0), EC 2.7.7.41
   CTP + H+ + 1,2-dioctadecanoyl-sn-glycerol 3-phosphate -> CDP-1,2-dioctadecanoylglycerol + Diphosphate  (cytosol)
   Genes: NZ_LR793266_1_1092

48. Phosphatidylglycerol synthase (n-C18:0), EC 2.7.8.5
   CDP-1,2-dioctadecanoylglycerol + Glycerol 3-phosphate -> CMP + H+ + Phosphatidylglycerophosphate (dioctadecanoyl, n-C18:0)  (cytosol)
   Genes: NZ_LR793266_1_1922

49. Phosphatidylglycerol phosphate phosphatase (n-C18:0), EC 3.1.3.27
   H2O + Phosphatidylglycerophosphate (dioctadecanoyl, n-C18:0) -> Phosphatidylglycerol (dioctadecanoyl, n-C18:0) + Phosphate  (cytosol)

50. Phosphatidylserine syntase (n-C18:0), EC 2.7.8.8
   CDP-1,2-dioctadecanoylglycerol + L-Serine -> CMP + H+ + Phosphatidylserine (dioctadecanoyl, n-C18:0)  (cytosol)

51. Phosphatidylserine decarboxylase (n-C18:0), EC 4.1.1.65
   H+ + Phosphatidylserine (dioctadecanoyl, n-C18:0) -> CO2 + Phosphatidylethanolamine (dioctadecanoyl, n-C18:0)  (cytosol)

52. Acylphosphatase (C18:0)
   H2O + Octadecanoyl-phosphate (n-C18:0) -> 2 H+ + Octadecanoate (n-C18:0) + Phosphate  (cytosol)

53. 2-acyl-glycerophospho-ethanolamine acyltransferase (n-C18:0), EC 2.3.1.40
   2-Acyl-sn-glycero-3-phosphoethanolamine (n-C18:0) + ATP + Octadecanoate (n-C18:0) -> AMP + Phosphatidylethanolamine (dioctadecanoyl, n-C18:0) + Diphosphate  (cytosol)

54. Acyl-(acyl carrier protein):phosphate acyltransferase (C18:1)
   H+ + Cis-octadec-11-enoyl-[acyl-carrier protein] (n-C18:1) + Phosphate -> Acyl carrier protein + Octadecanoyl-phosphate (n-C18:1)  (cytosol)
   Genes: NZ_LR793266_1_20

55. Acyl-phosphate:glycerol-3-phosphate acyltransferase (C18:1)
   Glycerol 3-phosphate + Octadecanoyl-phosphate (n-C18:1) -> 1-octadec-11-enoyl-sn-glycerol 3-phosphate + H+ + Phosphate  (cytosol)
   Genes: NZ_LR793266_1_496

56. 1-octadec-7-enoyl-sn-glycerol 3-phosphate O-acyltransferase (n-C18:1), EC 2.3.1.51
   1-octadec-11-enoyl-sn-glycerol 3-phosphate + Cis-octadec-11-enoyl-[acyl-carrier protein] (n-C18:1) -> Acyl carrier protein + 1,2-dioctadec-11-enoyl-sn-glycerol 3-phosphate  (cytosol)

57. CDP-diacylglycerol synthetase (n-C18:1), EC 2.7.7.41
   CTP + H+ + 1,2-dioctadec-11-enoyl-sn-glycerol 3-phosphate -> CDP-1,2-dioctadec-11-enoylglycerol + Diphosphate  (cytosol)
   Genes: NZ_LR793266_1_1092

58. Phosphatidylglycerol synthase (n-C18:1), EC 2.7.8.5
   CDP-1,2-dioctadec-11-enoylglycerol + Glycerol 3-phosphate -> CMP + H+ + Phosphatidylglycerophosphate (dioctadec-11-enoyl, n-C18:1)  (cytosol)
   Genes: NZ_LR793266_1_1922

59. Phosphatidylglycerol phosphate phosphatase (n-C18:1), EC 3.1.3.27
   H2O + Phosphatidylglycerophosphate (dioctadec-11-enoyl, n-C18:1) -> Phosphatidylglycerol (dioctadec-11-enoyl, n-C18:1) + Phosphate  (cytosol)

60. Phosphatidylserine syntase (n-C18:1), EC 2.7.8.8
   CDP-1,2-dioctadec-11-enoylglycerol + L-Serine -> CMP + H+ + Phosphatidylserine (dioctadec-11-enoyl, n-C18:1)  (cytosol)

61. Phosphatidylserine decarboxylase (n-C18:1), EC 4.1.1.65
   H+ + Phosphatidylserine (dioctadec-11-enoyl, n-C18:1) -> CO2 + Phosphatidylethanolamine (dioctadec-11-enoyl, n-C18:1)  (cytosol)

62. Phosphatidate phosphatase (n-C18:1)
   H2O + 1,2-dioctadec-11-enoyl-sn-glycerol 3-phosphate -> 1,2-Diacyl-sn-glycerol (dioctadec-11-enoyl, n-C18:1) + Phosphate  (cytosol)

63. Diacylglycerol kinase (n-C18:1)
   1,2-Diacyl-sn-glycerol (dioctadec-11-enoyl, n-C18:1) + ATP -> ADP + H+ + 1,2-dioctadec-11-enoyl-sn-glycerol 3-phosphate  (cytosol)
   Genes: NZ_LR793266_1_1427 or NZ_LR793266_1_525

64. Acylphosphatase (C18:1)
   H2O + Octadecanoyl-phosphate (n-C18:1) -> 2 H+ + Octadecenoate (n-C18:1) + Phosphate  (cytosol)

65. 2-acyl-glycerophospho-ethanolamine acyltransferase (n-C18:1)
   2-Acyl-sn-glycero-3-phosphoethanolamine (n-C18:1) + ATP + Octadecenoate (n-C18:1) -> AMP + Phosphatidylethanolamine (dioctadec-11-enoyl, n-C18:1) + Diphosphate  (cytosol)

66. 2-acyl-glycerophospho-glycerol acyltransferase (n-C18:1)
   2-Acyl-sn-glycero-3-phosphoglycerol (n-C18:1) + ATP + Octadecenoate (n-C18:1) -> AMP + Phosphatidylglycerol (dioctadec-11-enoyl, n-C18:1) + Diphosphate  (cytosol)

67. Aldose reductase (acetol)
   Acetol + H+ + NADH -> (R)-Propane-1,2-diol + NAD+  (cytosol)
   Genes: NZ_LR793266_1_1226

68. Diacylglycerol kinase (n-C14:0)
   1,2-Diacyl-sn-glycerol (ditetradecanoyl, n-C14:0) + ATP -> ADP + H+ + 1,2-ditetradecanoyl-sn-glycerol 3-phosphate  (cytosol)
   Genes: NZ_LR793266_1_1427 or NZ_LR793266_1_525

69. Diacylglycerol kinase (n-C14:1)
   1,2-Diacyl-sn-glycerol (ditetradec-7-enoyl, n-C14:1) + ATP -> ADP + H+ + 1,2-ditetradec-7-enoyl-sn-glycerol 3-phosphate  (cytosol)
   Genes: NZ_LR793266_1_1427

70. Diacylglycerol kinase (n-C16:0), EC 2.7.1.107
   1,2-Diacyl-sn-glycerol (dihexadecanoyl, n-C16:0) + ATP -> ADP + H+ + 1,2-dihexadecanoyl-sn-glycerol 3-phosphate  (cytosol)
   Genes: NZ_LR793266_1_1427 or NZ_LR793266_1_525

71. Diacylglycerol kinase (n-C16:1)
   1,2-Diacyl-sn-glycerol (dihexadec-9-enoyl, n-C16:1) + ATP -> ADP + H+ + 1,2-dihexadec-9-enoyl-sn-glycerol 3-phosphate  (cytosol)
   Genes: NZ_LR793266_1_1427 or NZ_LR793266_1_525

72. Diacylglycerol kinase (n-C18:0)
   1,2-Diacyl-sn-glycerol (dioctadecanoyl, n-C18:0) + ATP -> ADP + H+ + 1,2-dioctadecanoyl-sn-glycerol 3-phosphate  (cytosol)
   Genes: NZ_LR793266_1_1427 or NZ_LR793266_1_525

73. Glycerophosphodiester phosphodiesterase (Glycerophosphocholine), EC 3.1.4.46
   Sn-Glycero-3-phosphocholine + H2O -> Choline + Glycerol 3-phosphate + H+  (periplasm)

74. Glycerophosphodiester phosphodiesterase (Glycerophosphoserine), EC 3.1.4.46
   Glycerophosphoserine + H2O -> Glycerol 3-phosphate + H+ + L-Serine  (cytosol)

75. Glycerol-3-phosphate acyltransferase (C12:0), EC 2.3.1.15
   Dodecanoyl-ACP (n-C12:0ACP) + Glycerol 3-phosphate -> 1-dodecanoyl-sn-glycerol 3-phosphate + Acyl carrier protein  (cytosol)
   Genes: NZ_LR793266_1_20

76. Glycerol-3-phosphate acyltransferase (C14:0), EC 2.3.1.15
   Glycerol 3-phosphate + Myristoyl-ACP (n-C14:0ACP) -> 1-tetradecanoyl-sn-glycerol 3-phosphate + Acyl carrier protein  (cytosol)
   Genes: NZ_LR793266_1_20

77. Glycerol-3-phosphate acyltransferase (C16:0), EC 2.3.1.15
   Glycerol 3-phosphate + Palmitoyl-ACP (n-C16:0ACP) -> 1-hexadecanoyl-sn-glycerol 3-phosphate + Acyl carrier protein  (cytosol)
   Genes: NZ_LR793266_1_20

78. Glycerol-3-phosphate acyltransferase (C16:1), EC 2.3.1.15
   Glycerol 3-phosphate + Cis-hexadec-9-enoyl-[acyl-carrier protein] (n-C16:1) -> 1-hexadec-9-enoyl-sn-glycerol 3-phosphate + Acyl carrier protein  (cytosol)
   Genes: NZ_LR793266_1_20

79. Glycerol-3-phosphate acyltransferase (C18:0), EC 2.3.1.15
   Glycerol 3-phosphate + Octadecanoyl-ACP (n-C18:0ACP) -> 1-octadecanoyl-sn-glycerol 3-phosphate + Acyl carrier protein  (cytosol)
   Genes: NZ_LR793266_1_20

80. Glycerol-3-phosphate acyltransferase (C18:1), EC 2.3.1.15
   Glycerol 3-phosphate + Cis-octadec-11-enoyl-[acyl-carrier protein] (n-C18:1) -> 1-octadec-11-enoyl-sn-glycerol 3-phosphate + Acyl carrier protein  (cytosol)
   Genes: NZ_LR793266_1_20

81. Glycerol-3-phosphate dehydrogenase (NAD), EC 1.1.1.94
   Glycerol 3-phosphate + NAD+ <-> Dihydroxyacetone phosphate + H+ + NADH  (cytosol)
   Genes: NZ_LR793266_1_1725

82. Lysophospholipase L2 (2-acylglycerophosphotidate, n-C12:0), EC 3.1.1.5
   2-dodecanoyl-sn-glycerol 3-phosphate + H2O -> Dodecanoate (n-C12:0) + Glycerol 3-phosphate + 2 H+  (cytosol)

83. 2-acyl-glycerophospho-ethanolamine acyltransferase (n-C12:0)
   2-Acyl-sn-glycero-3-phosphoethanolamine (n-C12:0) + ATP + Dodecanoate (n-C12:0) -> AMP + Phosphatidylethanolamine (didodecanoyl, n-C12:0) + Diphosphate  (cytosol)

84. 2-acyl-glycerophospho-glycerol acyltransferase (n-C12:0)
   2-Acyl-sn-glycero-3-phosphoglycerol (n-C12:0) + ATP + Dodecanoate (n-C12:0) -> AMP + Phosphatidylglycerol (didodecanoyl, n-C12:0) + Diphosphate  (cytosol)

85. Lysophospholipase L2 (2-acylglycerophosphotidate, n-C16:0), EC 3.1.1.5
   2-hexadecanoyl-sn-glycerol 3-phosphate + H2O -> Glycerol 3-phosphate + 2 H+ + Hexadecanoate (n-C16:0)  (cytosol)

86. 2-acyl-glycerophospho-ethanolamine acyltransferase (n-C16:0), EC 2.3.1.40
   2-Acyl-sn-glycero-3-phosphoethanolamine (n-C16:0) + ATP + Hexadecanoate (n-C16:0) -> AMP + Phosphatidylethanolamine (dihexadecanoyl, n-C16:0) + Diphosphate  (cytosol)

87. 2-acyl-glycerophospho-glycerol acyltransferase (n-C16:0)
   2-Acyl-sn-glycero-3-phosphoglycerol (n-C16:0) + ATP + Hexadecanoate (n-C16:0) -> AMP + Phosphatidylglycerol (dihexadecanoyl, n-C16:0) + Diphosphate  (cytosol)

88. Lysophospholipase L2 (2-acylglycerophosphotidate, n-C16:1)
   2-hexadec-9-enoyl-sn-glycerol 3-phosphate + H2O -> Glycerol 3-phosphate + 2 H+ + Hexadecenoate (n-C16:1)  (cytosol)

89. Lysophospholipase L2 (2-acylglycerophosphotidate, n-C18:0), EC 3.1.1.5
   2-octadecanoyl-sn-glycerol 3-phosphate + H2O -> Glycerol 3-phosphate + 2 H+ + Octadecanoate (n-C18:0)  (cytosol)

90. Lysophospholipase L2 (2-acylglycerophosphoethanolamine, n-C12:0)
   2-Acyl-sn-glycero-3-phosphoethanolamine (n-C12:0) + H2O -> Dodecanoate (n-C12:0) + Sn-Glycero-3-phosphoethanolamine + H+  (cytosol)

91. Glycerophosphodiester phosphodiesterase (Glycerophosphoethanolamine), EC 3.1.4.46
   Sn-Glycero-3-phosphoethanolamine + H2O -> Ethanolamine + Glycerol 3-phosphate + H+  (cytosol)

92. Lysophospholipase L2 (2-acylglycerophosphoglycerol, n-C14:0)
   2-Acyl-sn-glycero-3-phosphoglycerol (n-C14:0) + H2O -> Glycerophosphoglycerol + H+ + Tetradecanoate (n-C14:0)  (cytosol)

93. Glycerophosphodiester phosphodiesterase (Glycerophosphoglycerol), EC 3.1.4.46
   Glycerophosphoglycerol + H2O -> Glycerol + Glycerol 3-phosphate + H+  (cytosol)

94. 2-acyl-glycerophospho-ethanolamine acyltransferase (n-C14:0)
   2-Acyl-sn-glycero-3-phosphoethanolamine (n-C14:0) + ATP + Tetradecanoate (n-C14:0) -> AMP + Phosphatidylethanolamine (ditetradecanoyl, n-C14:0) + Diphosphate  (cytosol)

95. 2-acyl-glycerophospho-glycerol acyltransferase (n-C14:0)
   2-Acyl-sn-glycero-3-phosphoglycerol (n-C14:0) + ATP + Tetradecanoate (n-C14:0) -> AMP + Phosphatidylglycerol (ditetradecanoyl, n-C14:0) + Diphosphate  (cytosol)

96. Lysophospholipase L2 (2-acylglycerophosphoglycerol, n-C14:1)
   2-Acyl-sn-glycero-3-phosphoglycerol (n-C14:1) + H2O -> Glycerophosphoglycerol + H+ + Tetradecenoate (n-C14:1)  (cytosol)

97. Lysophospholipase L2 (2-acylglycerophosphoglycerol, n-C16:0)
   2-Acyl-sn-glycero-3-phosphoglycerol (n-C16:0) + H2O -> Glycerophosphoglycerol + H+ + Hexadecanoate (n-C16:0)  (cytosol)

98. Lysophospholipase L2 (2-acylglycerophosphoglycerol, n-C16:1)
   2-Acyl-sn-glycero-3-phosphoglycerol (n-C16:1) + H2O -> Glycerophosphoglycerol + H+ + Hexadecenoate (n-C16:1)  (cytosol)

99. Lysophospholipase L2 (2-acylglycerophosphoglycerol, n-C18:1)
   2-Acyl-sn-glycero-3-phosphoglycerol (n-C18:1) + H2O -> Glycerophosphoglycerol + H+ + Octadecenoate (n-C18:1)  (cytosol)

100. Phosphatidylglycerol phosphate phosphatase (periplasm, n-C14:0), EC 3.1.3.27
   H2O + Phosphatidylglycerophosphate (didodecanoyl, n-C12:0) -> Phosphatidylglycerol (didodecanoyl, n-C12:0) + Phosphate  (periplasm)

101. Cardiolipin synthase (periplasmic, n-C12:0)
   2 Phosphatidylglycerol (didodecanoyl, n-C12:0) <-> Cardiolipin (tetradodecanoyl, n-C12:0) + Glycerol  (periplasm)

102. Cardiolipin hydrolase (periplasm, n-C12:0)
   Cardiolipin (tetradodecanoyl, n-C12:0) + H2O -> H+ + 1,2-didodecanoyl-sn-glycerol 3-phosphate + Phosphatidylglycerol (didodecanoyl, n-C12:0)  (periplasm)

103. Phosphatidate phosphatase (periplasmic, n-C12:0)
   H2O + 1,2-didodecanoyl-sn-glycerol 3-phosphate -> 1,2-Diacyl-sn-glycerol (didodecanoyl, n-C12:0) + Phosphate  (periplasm)

104. Phospholipase A1 (phosphatidate, n-C12:0) (periplasm), EC 3.1.1.32
   H2O + 1,2-didodecanoyl-sn-glycerol 3-phosphate -> 2-dodecanoyl-sn-glycerol 3-phosphate + Dodecanoate (n-C12:0)  (periplasm)

105. Phospholipase A2 (phosphatidate, n-C12:0) (periplasm), EC 3.1.1.4
   H2O + 1,2-didodecanoyl-sn-glycerol 3-phosphate -> 1-dodecanoyl-sn-glycerol 3-phosphate + Dodecanoate (n-C12:0) + H+  (periplasm)

106. Lysophospholipase L1 (2-acylglycerophosphotidate, n-C12:0) (periplasm), EC 3.1.1.5
   1-dodecanoyl-sn-glycerol 3-phosphate + H2O -> Dodecanoate (n-C12:0) + Glycerol 3-phosphate + H+  (periplasm)

107. Phospholipase A1 (phosphatidylglycerol, n-C12:0) (periplasm)
   H2O + Phosphatidylglycerol (didodecanoyl, n-C12:0) -> 2-Acyl-sn-glycero-3-phosphoglycerol (n-C12:0) + Dodecanoate (n-C12:0) + H+  (periplasm)

108. Phospholipase A2 (phosphatidylglycerol, n-C12:0) (periplasm)
   H2O + Phosphatidylglycerol (didodecanoyl, n-C12:0) -> 1-Acyl-sn-glycero-3-phosphoglycerol (n-C12:0) + Dodecanoate (n-C12:0) + H+  (periplasm)

109. Lysophospholipase L1 (2-acylglycerophosphoglycerol, n-C12:0) (periplasm)
   1-Acyl-sn-glycero-3-phosphoglycerol (n-C12:0) + H2O -> Dodecanoate (n-C12:0) + Glycerophosphoglycerol + H+  (periplasm)

110. Glycerophosphodiester phosphodiesterase (Glycerophosphoglycerol), EC 3.1.4.46
   Glycerophosphoglycerol + H2O -> Glycerol + Glycerol 3-phosphate + H+  (periplasm)

111. Cardiolipin synthase (periplasmic, n-C14:0)
   2 Phosphatidylglycerol (ditetradecanoyl, n-C14:0) <-> Cardiolipin (tetratetradecanoyl, n-C14:0) + Glycerol  (periplasm)

112. Cardiolipin hydrolase (periplasm, n-C14:0)
   Cardiolipin (tetratetradecanoyl, n-C14:0) + H2O -> H+ + 1,2-ditetradecanoyl-sn-glycerol 3-phosphate + Phosphatidylglycerol (ditetradecanoyl, n-C14:0)  (periplasm)

113. Phosphatidate phosphatase (periplasmic, n-C14:0)
   H2O + 1,2-ditetradecanoyl-sn-glycerol 3-phosphate -> 1,2-Diacyl-sn-glycerol (ditetradecanoyl, n-C14:0) + Phosphate  (periplasm)

114. Phospholipase A2 (phosphatidate, n-C14:0) (periplasm), EC 3.1.1.4
   H2O + 1,2-ditetradecanoyl-sn-glycerol 3-phosphate -> 1-tetradecanoyl-sn-glycerol 3-phosphate + H+ + Tetradecanoate (n-C14:0)  (periplasm)

115. Lysophospholipase L1 (2-acylglycerophosphotidate, n-C14:0) (periplasm), EC 3.1.1.5
   1-tetradecanoyl-sn-glycerol 3-phosphate + H2O -> Glycerol 3-phosphate + H+ + Tetradecanoate (n-C14:0)  (periplasm)

116. Phospholipase A1 (phosphatidylglycerol, n-C14:0) (periplasm)
   H2O + Phosphatidylglycerol (ditetradecanoyl, n-C14:0) -> 2-Acyl-sn-glycero-3-phosphoglycerol (n-C14:0) + H+ + Tetradecanoate (n-C14:0)  (periplasm)

117. Phospholipase A2 (phosphatidylglycerol, n-C14:0) (periplasm)
   H2O + Phosphatidylglycerol (ditetradecanoyl, n-C14:0) -> 1-Acyl-sn-glycero-3-phosphoglycerol (n-C14:0) + H+ + Tetradecanoate (n-C14:0)  (periplasm)

118. Lysophospholipase L1 (2-acylglycerophosphoglycerol, n-C14:0) (periplasm)
   1-Acyl-sn-glycero-3-phosphoglycerol (n-C14:0) + H2O -> Glycerophosphoglycerol + H+ + Tetradecanoate (n-C14:0)  (periplasm)

119. Cardiolipin synthase (periplasmic, n-C14:1)
   2 Phosphatidylglycerol (ditetradec-7-enoyl, n-C14:1) <-> Cardiolipin (tetratetradec-7-enoyl, n-C14:1) + Glycerol  (periplasm)

120. Cardiolipin hydrolase (periplasm, n-C14:1)
   Cardiolipin (tetratetradec-7-enoyl, n-C14:1) + H2O -> H+ + 1,2-ditetradec-7-enoyl-sn-glycerol 3-phosphate + Phosphatidylglycerol (ditetradec-7-enoyl, n-C14:1)  (periplasm)

121. Phosphatidate phosphatase (periplasmic, n-C14:1)
   H2O + 1,2-ditetradec-7-enoyl-sn-glycerol 3-phosphate -> 1,2-Diacyl-sn-glycerol (ditetradec-7-enoyl, n-C14:1) + Phosphate  (periplasm)

122. Phospholipase A2 (phosphatidate, n-C14:1) (periplasm), EC 3.1.1.4
   H2O + 1,2-ditetradec-7-enoyl-sn-glycerol 3-phosphate -> 1-tetradec-7-enoyl-sn-glycerol 3-phosphate + H+ + Tetradecenoate (n-C14:1)  (periplasm)

123. Lysophospholipase L1 (2-acylglycerophosphotidate, n-C14:1) (periplasm), EC 3.1.1.5
   1-tetradec-7-enoyl-sn-glycerol 3-phosphate + H2O -> Glycerol 3-phosphate + H+ + Tetradecenoate (n-C14:1)  (periplasm)

124. Phospholipase A1 (phosphatidylglycerol, n-C14:1) (periplasm)
   H2O + Phosphatidylglycerol (ditetradec-7-enoyl, n-C14:1) -> 2-Acyl-sn-glycero-3-phosphoglycerol (n-C14:1) + H+ + Tetradecenoate (n-C14:1)  (periplasm)

125. Cardiolipin synthase (periplasmic, n-C16:0)
   2 Phosphatidylglycerol (dihexadecanoyl, n-C16:0) <-> Cardiolipin (tetrahexadecanoyl, n-C16:0) + Glycerol  (periplasm)

126. Cardiolipin hydrolase (periplasm, n-C16:0)
   Cardiolipin (tetrahexadecanoyl, n-C16:0) + H2O -> H+ + 1,2-dihexadecanoyl-sn-glycerol 3-phosphate + Phosphatidylglycerol (dihexadecanoyl, n-C16:0)  (periplasm)

127. Phosphatidate phosphatase (periplasmic, n-C16:0), EC 3.1.3.4
   H2O + 1,2-dihexadecanoyl-sn-glycerol 3-phosphate -> 1,2-Diacyl-sn-glycerol (dihexadecanoyl, n-C16:0) + Phosphate  (periplasm)

128. Phospholipase A1 (phosphatidate, n-C16:0) (periplasm), EC 3.1.1.32
   H2O + 1,2-dihexadecanoyl-sn-glycerol 3-phosphate -> 2-hexadecanoyl-sn-glycerol 3-phosphate + Hexadecanoate (n-C16:0)  (periplasm)

129. Phospholipase A2 (phosphatidate, n-C16:0) (periplasm), EC 3.1.1.4
   H2O + 1,2-dihexadecanoyl-sn-glycerol 3-phosphate -> 1-hexadecanoyl-sn-glycerol 3-phosphate + H+ + Hexadecanoate (n-C16:0)  (periplasm)

130. Lysophospholipase L1 (2-acylglycerophosphotidate, n-C16:0) (periplasm), EC 3.1.1.5
   1-hexadecanoyl-sn-glycerol 3-phosphate + H2O -> Glycerol 3-phosphate + H+ + Hexadecanoate (n-C16:0)  (periplasm)

131. Phospholipase A1 (phosphatidylglycerol, n-C16:0) (periplasm)
   H2O + Phosphatidylglycerol (dihexadecanoyl, n-C16:0) -> 2-Acyl-sn-glycero-3-phosphoglycerol (n-C16:0) + H+ + Hexadecanoate (n-C16:0)  (periplasm)

132. Phospholipase A2 (phosphatidylglycerol, n-C16:0) (periplasm)
   H2O + Phosphatidylglycerol (dihexadecanoyl, n-C16:0) -> 1-Acyl-sn-glycero-3-phosphoglycerol (n-C16:0) + H+ + Hexadecanoate (n-C16:0)  (periplasm)

133. Lysophospholipase L1 (2-acylglycerophosphoglycerol, n-C16:0) (periplasm)
   1-Acyl-sn-glycero-3-phosphoglycerol (n-C16:0) + H2O -> Glycerophosphoglycerol + H+ + Hexadecanoate (n-C16:0)  (periplasm)

134. Cardiolipin synthase (periplasmic, n-C16:1)
   2 Phosphatidylglycerol (dihexadec-9-enoyl, n-C16:1) <-> Cardiolipin (tetrahexadec-9-enoyl, n-C16:1) + Glycerol  (periplasm)

135. Cardiolipin hydrolase (periplasm, n-C16:1)
   Cardiolipin (tetrahexadec-9-enoyl, n-C16:1) + H2O -> H+ + 1,2-dihexadec-9-enoyl-sn-glycerol 3-phosphate + Phosphatidylglycerol (dihexadec-9-enoyl, n-C16:1)  (periplasm)

136. Phosphatidate phosphatase (periplasmic, n-C16:1)
   H2O + 1,2-dihexadec-9-enoyl-sn-glycerol 3-phosphate -> 1,2-Diacyl-sn-glycerol (dihexadec-9-enoyl, n-C16:1) + Phosphate  (periplasm)

137. Phospholipase A1 (phosphatidate, n-C16:1) (periplasm)
   H2O + 1,2-dihexadec-9-enoyl-sn-glycerol 3-phosphate -> 2-hexadec-9-enoyl-sn-glycerol 3-phosphate + Hexadecenoate (n-C16:1)  (periplasm)

138. Phospholipase A2 (phosphatidate, n-C16:1) (periplasm)
   H2O + 1,2-dihexadec-9-enoyl-sn-glycerol 3-phosphate -> 1-hexadec-9-enoyl-sn-glycerol 3-phosphate + H+ + Hexadecenoate (n-C16:1)  (periplasm)

139. Lysophospholipase L1 (2-acylglycerophosphotidate, n-C16:1) (periplasm)
   1-hexadec-9-enoyl-sn-glycerol 3-phosphate + H2O -> Glycerol 3-phosphate + H+ + Hexadecenoate (n-C16:1)  (periplasm)

140. Phospholipase A1 (phosphatidylglycerol, n-C16:1) (periplasm)
   H2O + Phosphatidylglycerol (dihexadec-9-enoyl, n-C16:1) -> 2-Acyl-sn-glycero-3-phosphoglycerol (n-C16:1) + H+ + Hexadecenoate (n-C16:1)  (periplasm)

141. Phospholipase A2 (phosphatidylglycerol, n-C16:1) (periplasm)
   H2O + Phosphatidylglycerol (dihexadec-9-enoyl, n-C16:1) -> 1-Acyl-sn-glycero-3-phosphoglycerol (n-C16:1) + H+ + Hexadecenoate (n-C16:1)  (periplasm)

142. Lysophospholipase L1 (2-acylglycerophosphoglycerol, n-C16:1) (periplasm)
   1-Acyl-sn-glycero-3-phosphoglycerol (n-C16:1) + H2O -> Glycerophosphoglycerol + H+ + Hexadecenoate (n-C16:1)  (periplasm)

143. Cardiolipin synthase (periplasmic, n-C18:0)
   2 Phosphatidylglycerol (dioctadecanoyl, n-C18:0) <-> Cardiolipin (tetraoctadecanoyl, n-C18:0) + Glycerol  (periplasm)

144. Cardiolipin hydrolase (periplasm, n-C18:0)
   Cardiolipin (tetraoctadecanoyl, n-C18:0) + H2O -> H+ + 1,2-dioctadecanoyl-sn-glycerol 3-phosphate + Phosphatidylglycerol (dioctadecanoyl, n-C18:0)  (periplasm)

145. Phosphatidate phosphatase (periplasmic, n-C18:0)
   H2O + 1,2-dioctadecanoyl-sn-glycerol 3-phosphate -> 1,2-Diacyl-sn-glycerol (dioctadecanoyl, n-C18:0) + Phosphate  (periplasm)

146. Phospholipase A1 (phosphatidate, n-C18:0) (periplasm), EC 3.1.1.32
   H2O + 1,2-dioctadecanoyl-sn-glycerol 3-phosphate -> 2-octadecanoyl-sn-glycerol 3-phosphate + Octadecanoate (n-C18:0)  (periplasm)

147. Phospholipase A2 (phosphatidate, n-C18:0) (periplasm), EC 3.1.1.4
   H2O + 1,2-dioctadecanoyl-sn-glycerol 3-phosphate -> 1-octadecanoyl-sn-glycerol 3-phosphate + H+ + Octadecanoate (n-C18:0)  (periplasm)

148. Lysophospholipase L1 (2-acylglycerophosphotidate, n-C18:0) (periplasm), EC 3.1.1.5
   1-octadecanoyl-sn-glycerol 3-phosphate + H2O -> Glycerol 3-phosphate + H+ + Octadecanoate (n-C18:0)  (periplasm)

149. Phospholipase A2 (phosphatidylglycerol, n-C18:0) (periplasm)
   H2O + Phosphatidylglycerol (dioctadecanoyl, n-C18:0) -> 1-Acyl-sn-glycero-3-phosphoglycerol (n-C18:0) + H+ + Octadecanoate (n-C18:0)  (periplasm)

150. Lysophospholipase L1 (2-acylglycerophosphoglycerol, n-C18:0) (periplasm)
   1-Acyl-sn-glycero-3-phosphoglycerol (n-C18:0) + H2O -> Glycerophosphoglycerol + H+ + Octadecanoate (n-C18:0)  (periplasm)

151. Cardiolipin synthase (periplasmic, n-C18:1)
   2 Phosphatidylglycerol (dioctadec-11-enoyl, n-C18:1) <-> Cardiolipin (tetraoctadec-11-enoyl, n-C18:1) + Glycerol  (periplasm)

152. Cardiolipin hydrolase (periplasm, n-C18:1)
   Cardiolipin (tetraoctadec-11-enoyl, n-C18:1) + H2O -> H+ + 1,2-dioctadec-11-enoyl-sn-glycerol 3-phosphate + Phosphatidylglycerol (dioctadec-11-enoyl, n-C18:1)  (periplasm)

153. Phosphatidate phosphatase (periplasmic, n-C18:1)
   H2O + 1,2-dioctadec-11-enoyl-sn-glycerol 3-phosphate -> 1,2-Diacyl-sn-glycerol (dioctadec-11-enoyl, n-C18:1) + Phosphate  (periplasm)

154. Phospholipase A2 (phosphatidate, n-C18:1) (periplasm)
   H2O + 1,2-dioctadec-11-enoyl-sn-glycerol 3-phosphate -> 1-octadec-11-enoyl-sn-glycerol 3-phosphate + H+ + Octadecenoate (n-C18:1)  (periplasm)

155. Lysophospholipase L1 (2-acylglycerophosphotidate, n-C18:1) (periplasm)
   1-octadec-11-enoyl-sn-glycerol 3-phosphate + H2O -> Glycerol 3-phosphate + H+ + Octadecenoate (n-C18:1)  (periplasm)

156. Phospholipase A1 (phosphatidylglycerol, n-C18:1) (periplasm)
   H2O + Phosphatidylglycerol (dioctadec-11-enoyl, n-C18:1) -> 2-Acyl-sn-glycero-3-phosphoglycerol (n-C18:1) + H+ + Octadecenoate (n-C18:1)  (periplasm)

157. Phospholipase A2 (phosphatidylglycerol, n-C18:1) (periplasm)
   H2O + Phosphatidylglycerol (dioctadec-11-enoyl, n-C18:1) -> 1-Acyl-sn-glycero-3-phosphoglycerol (n-C18:1) + H+ + Octadecenoate (n-C18:1)  (periplasm)

158. Lysophospholipase L1 (2-acylglycerophosphoglycerol, n-C18:1) (periplasm)
   1-Acyl-sn-glycero-3-phosphoglycerol (n-C18:1) + H2O -> Glycerophosphoglycerol + H+ + Octadecenoate (n-C18:1)  (periplasm)

159. Phosphatidylglycerol phosphate phosphatase (periplasm, n-C14:0)
   H2O + Phosphatidylglycerophosphate (ditetradecanoyl, n-C14:0) -> Phosphatidylglycerol (ditetradecanoyl, n-C14:0) + Phosphate  (periplasm)

160. Phosphatidylglycerol phosphate phosphatase (periplasm, n-C14:1)
   H2O + Phosphatidylglycerophosphate (ditetradec-7-enoyl, n-C14:1) -> Phosphatidylglycerol (ditetradec-7-enoyl, n-C14:1) + Phosphate  (periplasm)

161. Phosphatidylglycerol phosphate phosphatase (periplasm, n-C16:0), EC 3.1.3.27
   H2O + Phosphatidylglycerophosphate (dihexadecanoyl, n-C16:0) -> Phosphatidylglycerol (dihexadecanoyl, n-C16:0) + Phosphate  (periplasm)

162. Phosphatidylglycerol phosphate phosphatase (periplasm, n-C16:1), EC 3.1.3.27
   H2O + Phosphatidylglycerophosphate (dihexadec-9-enoyl, n-C16:1) -> Phosphatidylglycerol (dihexadec-9-enoyl, n-C16:1) + Phosphate  (periplasm)

163. Phosphatidylglycerol phosphate phosphatase (periplasm, n-C18:0), EC 3.1.3.27
   H2O + Phosphatidylglycerophosphate (dioctadecanoyl, n-C18:0) -> Phosphatidylglycerol (dioctadecanoyl, n-C18:0) + Phosphate  (periplasm)

164. Phosphatidylglycerol phosphate phosphatase (periplasm, n-C18:1), EC 3.1.3.27
   H2O + Phosphatidylglycerophosphate (dioctadec-11-enoyl, n-C18:1) -> Phosphatidylglycerol (dioctadec-11-enoyl, n-C18:1) + Phosphate  (periplasm)

165. Phospholipase A1 (phosphatidylethanolamine, n-C12:0) (periplasm)
   H2O + Phosphatidylethanolamine (didodecanoyl, n-C12:0) -> 2-Acyl-sn-glycero-3-phosphoethanolamine (n-C12:0) + Dodecanoate (n-C12:0) + H+  (periplasm)

166. Phospholipase A1 (phosphatidylethanolamine, n-C14:0) (periplasm)
   H2O + Phosphatidylethanolamine (ditetradecanoyl, n-C14:0) -> 2-Acyl-sn-glycero-3-phosphoethanolamine (n-C14:0) + H+ + Tetradecanoate (n-C14:0)  (periplasm)

167. Phospholipase A1 (phosphatidylethanolamine, n-C14:1) (periplasm)
   H2O + Phosphatidylethanolamine (ditetradec-7-enoyl, n-C14:1) -> 2-Acyl-sn-glycero-3-phosphoethanolamine (n-C14:1) + H+ + Tetradecenoate (n-C14:1)  (periplasm)

168. Phospholipase A1 (phosphatidylethanolamine, n-C16:0) (periplasm), EC 3.1.1.32
   H2O + Phosphatidylethanolamine (dihexadecanoyl, n-C16:0) -> 2-Acyl-sn-glycero-3-phosphoethanolamine (n-C16:0) + H+ + Hexadecanoate (n-C16:0)  (periplasm)

169. Phospholipase A1 (phosphatidylethanolamine, n-C16:1) (periplasm)
   H2O + Phosphatidylethanolamine (dihexadec-9enoyl, n-C16:1) -> 2-Acyl-sn-glycero-3-phosphoethanolamine (n-C16:1) + H+ + Hexadecenoate (n-C16:1)  (periplasm)

170. Phospholipase A1 (phosphatidylethanolamine, n-C18:0) (periplasm), EC 3.1.1.32
   H2O + Phosphatidylethanolamine (dioctadecanoyl, n-C18:0) -> 2-Acyl-sn-glycero-3-phosphoethanolamine (n-C18:0) + H+ + Octadecanoate (n-C18:0)  (periplasm)

171. Phospholipase A1 (phosphatidylethanolamine, n-C18:1) (periplasm)
   H2O + Phosphatidylethanolamine (dioctadec-11-enoyl, n-C18:1) -> 2-Acyl-sn-glycero-3-phosphoethanolamine (n-C18:1) + H+ + Octadecenoate (n-C18:1)  (periplasm)

172. Phospholipase A2 (phosphatidylethanolamine, n-C12:0) (periplasm)
   H2O + Phosphatidylethanolamine (didodecanoyl, n-C12:0) -> 1-Acyl-sn-glycero-3-phosphoethanolamine (n-C12:0) + Dodecanoate (n-C12:0) + H+  (periplasm)

173. Lysophospholipase L1 (2-acylglycerophosphoethanolamine, n-C12:0) (periplasm)
   1-Acyl-sn-glycero-3-phosphoethanolamine (n-C12:0) + H2O -> Dodecanoate (n-C12:0) + Sn-Glycero-3-phosphoethanolamine + H+  (periplasm)

174. Phospholipase A2 (phosphatidylethanolamine, n-C14:0) (periplasm)
   H2O + Phosphatidylethanolamine (ditetradecanoyl, n-C14:0) -> 1-Acyl-sn-glycero-3-phosphoethanolamine (n-C14:0) + H+ + Tetradecanoate (n-C14:0)  (periplasm)

175. Lysophospholipase L1 (2-acylglycerophosphoethanolamine, n-C14:0) (periplasm)
   1-Acyl-sn-glycero-3-phosphoethanolamine (n-C14:0) + H2O -> Sn-Glycero-3-phosphoethanolamine + H+ + Tetradecanoate (n-C14:0)  (periplasm)

176. Phospholipase A2 (phosphatidylethanolamine, n-C18:0) (periplasm)
   H2O + Phosphatidylethanolamine (dioctadecanoyl, n-C18:0) -> 1-Acyl-sn-glycero-3-phosphoethanolamine (n-C18:0) + H+ + Octadecanoate (n-C18:0)  (periplasm)

177. Lysophospholipase L1 (2-acylglycerophosphoethanolamine, n-C18:0) (periplasm)
   1-Acyl-sn-glycero-3-phosphoethanolamine (n-C18:0) + H2O -> Sn-Glycero-3-phosphoethanolamine + H+ + Octadecanoate (n-C18:0)  (periplasm)

178. Phospholipase A2 (phosphatidylethanolamine, n-C18:1) (periplasm)
   H2O + Phosphatidylethanolamine (dioctadec-11-enoyl, n-C18:1) -> 1-Acyl-sn-glycero-3-phosphoethanolamine (n-C18:1) + H+ + Octadecenoate (n-C18:1)  (periplasm)

179. Lysophospholipase L1 (2-acylglycerophosphoethanolamine, n-C18:1) (periplasm)
   1-Acyl-sn-glycero-3-phosphoethanolamine (n-C18:1) + H2O -> Sn-Glycero-3-phosphoethanolamine + H+ + Octadecenoate (n-C18:1)  (periplasm)

Genes: NZ_LR793266_1_20, NZ_LR793266_1_1226, NZ_LR793266_1_496, NZ_LR793266_1_1427, NZ_LR793266_1_525, NZ_LR793266_1_1092, NZ_LR793266_1_1725, NZ_LR793266_1_1922